Pyrimidine metabolism in Neisseria gonorrhoeae FA 1090
Subsystem of 242231.10 (emmamglass/PATHGENN), a genome-scale metabolic model of Neisseria gonorrhoeae FA 1090. It holds 43 reactions and 39 genes.
The model file names no subsystems; reactions are grouped by the subsystem or pathway that their identifiers have in BiGG, VMH, KEGG or MetaCyc, so a group may be only a fragment of its pathway.
Gene identifiers with a prefix, such as ngk:NGK_0067, appear to be sequence matches in KEGG and can belong to other species.

1. CARBPSYN-RXN, EC 6.3.5.5
   H2CO3 + H2O + 2 ATP + L-Glutamine -> 2 ADP + Phosphate + L-Glutamate + 2 H+ + Carbamoylphosphate  (cytosol)
   Genes: haxi:HAALTHF_04080n or ngk:NGK_0067 or ngo:NGO0048

2. ASPCARBTRANS-RXN, EC 2.1.3.2
   L-Aspartate + Carbamoylphosphate -> N-Carbamoyl-L-aspartate + Phosphate + H+  (cytosol)
   Genes: smag:AN936_04810 or ngo:NGO1876 or ngo:NGO1877

3. Dihydroorotase, EC 3.5.2.3
   H+ + N-Carbamoyl-L-aspartate <-> H2O + S-Dihydroorotate  (cytosol)
   Genes: ngo:NGO0255

4. (S)-Dihydroorotate:Nad+ Oxidoreductase, EC 1.3.1.14, 1.3.3.2
   S-Dihydroorotate + NAD <-> Orotate + NADH + H+  (cytosol)
   Genes: barb:AOA66_1659

5. (S)-dihydroorotate:quinone oxidoreductase, EC 1.3.5.2
   Chinone + S-Dihydroorotate <-> Quinol + Orotate  (cytosol)
   Genes: ngk:NGK_2521

6. OPRT, EC 2.4.2.10
   PPi + H+ + Orotidylic acid <-> PRPP + Orotate  (cytosol)
   Genes: ngo:NGO0029

7. UMP diphosphorylase, EC 2.4.2.9
   Uracil + PRPP -> PPi + H+ + UMP  (cytosol)
   Genes: ngo:NGO0353

8. Rxnqt-4150, EC 3.1.3.5
   H2O + UMP -> Uridine + Phosphate  (cytosol)
   Genes: ngo:NGO1058 or pib:BBD41_29180 or vpn:A21D_00711 or bana:BARAN1_0251 or hip:CGSHiEE_04680

9. Ump Kinase, EC 2.7.4.14, 2.7.4.22, 2.7.4.4
   ATP + H+ + UMP <-> ADP + UDP  (cytosol)
   Genes: ngo:NGO1973 or ngo:NGO0605

10. 5'-Nucleotidase (Dcmp), EC 3.1.3.-, 3.1.3.5
   dCMP + H2O -> Deoxycytidine + Phosphate  (cytosol)
   Genes: ngo:NGO1058 or pib:BBD41_29180 or vpn:A21D_00711 or bana:BARAN1_0251 or hip:CGSHiEE_04680

11. Cytidine-5'-Monophosphate Phosphohydrolase, EC 3.1.3.5, 3.1.3.91
   H2O + CMP -> Cytidine + Phosphate  (cytosol)
   Genes: ngo:NGO1058 or pib:BBD41_29180 or vpn:A21D_00711 or bana:BARAN1_0251 or hip:CGSHiEE_04680

12. ODCase, EC 4.1.1.23
   Orotidylic acid + H+ -> CO2 + UMP  (cytosol)
   Genes: ngo:NGO0401

13. 2',3'-Cyclic UMP 3'-nucleotidohydrolase, EC 3.1.4.16
   2',3'-Cyclic UMP + H2O <-> 3'-UMP + H+  (cytosol)
   Genes: vpn:A21D_00711

14. 3'-nucleotidase (3'-UMP), EC 3.1.3.6
   H2O + 3'-UMP -> Phosphate + Uridine  (cytosol)
   Genes: vpn:A21D_00711

15. 2',3'-Cyclic CMP 3'-nucleotidohydrolase, EC 3.1.4.16
   2',3'-Cyclic CMP + H2O <-> 3'-CMP + H+  (cytosol)
   Genes: vpn:A21D_00711

16. 3'-nucleotidase (3'-cMP), EC 3.1.3.6
   H2O + 3'-CMP -> Phosphate + Cytidine  (cytosol)
   Genes: vpn:A21D_00711

17. Cytidylate Kinase, EC 2.7.4.14, 2.7.4.25
   ATP + CMP + H+ <-> ADP + CDP  (cytosol)
   Genes: ngo:NGO0605

18. 2'-Deoxycytidine diphosphate:oxidized-thioredoxin 2'-oxidoreductase, EC 1.17.4.1
   CDP + trdrd <-> dCDP + H2O + trdox  (cytosol)
   Genes: ngo:NGO0615 or oat:OAN307_c37770 or ngk:NGK_1302

19. Cytidylate Kinase, EC 2.7.4.14, 2.7.4.25
   ATP + H+ + dCMP <-> ADP + dCDP  (cytosol)
   Genes: ngo:NGO0605

20. Dcdp Phosphotransferase, EC 2.7.4.6
   ATP + dCDP <-> ADP + dCTP  (cytosol)
   Genes: ngo:NGO0597

21. Dctp Deaminase, EC 3.5.4.13
   dCTP + H2O + H+ <-> NH3 + dUTP  (cytosol)
   Genes: ngo:NGO0421

22. Dutp Pyrophosphatase, EC 3.6.1.19, 3.6.1.23
   dUTP + H2O -> dUMP + PPi + 2 H+  (cytosol)
   Genes: ngo:NGO0221 or gct:GC56T3_0826 or nmn:NMCC_0854

23. 5'-Nucleotidase (Dump), EC 3.1.3.5
   H2O + dUMP -> Deoxyuridine + Phosphate  (cytosol)
   Genes: ngo:NGO1058 or pib:BBD41_29180 or vpn:A21D_00711 or bana:BARAN1_0251 or hip:CGSHiEE_04680

24. 5,10-Methylenetetrahydrofolate:dUMP C-methyltransferase, EC 2.1.1.45
   5-10-Methylenetetrahydrofolate + dUMP -> dTMP + Dihydrofolate  (cytosol)
   Genes: ngk:NGK_1590

25. 5'-nucleotidase (dTMP), EC 3.1.3.35, 3.1.3.5
   dTMP + H2O -> Thymidine + Phosphate  (cytosol)
   Genes: ngo:NGO1058 or pib:BBD41_29180 or vpn:A21D_00711 or bana:BARAN1_0251 or hip:CGSHiEE_04680

26. Thymidylate Kinase, EC 2.7.4.12, 2.7.4.13, 2.7.4.9
   ATP + H+ + dTMP <-> dTDP + ADP  (cytosol)
   Genes: ngo:NGO0239

27. Dtdp Phosphotransferase, EC 2.7.4.6
   ATP + dTDP <-> ADP + TTP  (cytosol)
   Genes: ngo:NGO0597

28. ATP:dUMP phosphotransferase, EC 2.7.4.4, 2.7.4.9
   ATP + H+ + dUMP <-> ADP + dUDP  (cytosol)
   Genes: ngo:NGO0239

29. 2'-Deoxyuridine 5'-diphosphate:oxidized-thioredoxin, EC 1.17.4.1
   UDP + trdrd <-> dUDP + H2O + trdox  (cytosol)
   Genes: ngo:NGO0615 or oat:OAN307_c37770 or ngk:NGK_1302

30. Dudp Phosphotransferase, EC 2.7.4.6
   ATP + dUDP <-> ADP + dUTP  (cytosol)
   Genes: ngo:NGO0597

31. Thioredoxin Reductase (Nadph), EC 1.6.4.5, 1.8.1.9
   trdox + NADPH + H+ <-> trdrd + NADP  (cytosol)
   Genes: myv:G155_13275 or git:C6V83_10585 or sali:L593_11230 or ipo:Ilyop_2474 or ngo:NGO0580

32. ATP:CDP phosphotransferase, EC 2.7.4.6
   ATP + CDP <-> ADP + CTP  (cytosol)
   Genes: ngo:NGO0597

33. CTP aminohydrolase, EC 3.5.4.13
   H2O + CTP + H+ <-> NH3 + UTP  (cytosol)
   Genes: ngo:NGO0421

34. CTP synthase, EC 6.3.4.2
   H2O + ATP + L-Glutamine + UTP -> ADP + Phosphate + L-Glutamate + CTP + 2 H+  (cytosol)
   Genes: ngo:NGO1212

35. Utp:Ammonia Ligase (Adp-Forming), EC 6.3.4.2
   ATP + NH3 + UTP -> ADP + Phosphate + CTP + 2 H+  (cytosol)
   Genes: ngo:NGO1212

36. ATP:UDP phosphotransferase, EC 2.7.4.6
   ATP + UDP <-> ADP + UTP  (cytosol)
   Genes: ngo:NGO0597

37. 5,6-Dihydrouracil:NAD+ oxidoreductase, EC 1.3.1.1
   Hydrouracil + NAD <-> NADH + H+ + Uracil  (cytosol)
   Genes: cpor:BED41_04860

38. 5,6-Dihydrothymine:NAD+ oxidoreductase, EC 1.3.1.1
   Dihydrothymine + NAD <-> Thymine + NADH + H+  (cytosol)
   Genes: cpor:BED41_04860

39. 5-Methylcytosine aminohydrolase, EC 3.5.4.1
   5-Methylcytosine + H2O + H+ <-> Thymine + NH3  (cytosol)
   Genes: nma:NMA1129

40. 3-Hydroxypropionate:Nadp+ Oxidoreductase, EC 1.1.1.-, 1.1.1.298
   Hydracrylic acid + NADP <-> 3-Oxopropanoate + NADPH + H+  (cytosol)
   Genes: ngo:NGO1079

41. Cytidine-5'-Monophosphate Phosphoribohydrolase, EC 3.2.2.10
   H2O + CMP <-> Cytosine + alpha-D-Ribose 5-phosphate  (cytosol)
   Genes: vsa:VSAL_I0695

42. Cytosine aminohydrolase, EC 3.5.4.1
   H2O + H+ + Cytosine -> NH3 + Uracil  (cytosol)
   Genes: nma:NMA1129

43. Atp:2'-Deoxy-5-Hydroxymethylcytidine-5'-Diphosphate Phosphotransferase, EC 2.7.4.6
   2'-Deoxy-5-hydroxymethylcytidine-5'-diphosphate + ATP <-> 2'-Deoxy-5-hydroxymethylcytidine-5'-triphosphate + ADP  (cytosol)
   Genes: ngo:NGO0597